Biosynthesis of cofactors - Rossellomorea sp. DA94
KEGG pathway rod01240
Organism: Rossellomorea sp. DA94 (Prokaryotes > Bacteria > Bacilli > Rossellomorea)
Projected from a reference pathway through KEGG orthologs, so not all of it need apply to this organism.
Only part of this genome's gene assignments is listed here.
Class: Pathway map

Riboflavin biosynthesis, plants and bacteria, GTP => riboflavin/FMN/FAD (module M00125, complete in this genome)
1. GTP => 2,5-Diamino-6-(5-phospho-D-ribosylamino)pyrimidin-4(3H)-one. Reaction R00425.
2. 2,5-Diamino-6-(5-phospho-D-ribosylamino)pyrimidin-4(3H)-one => 5-Amino-6-(5'-phosphoribosylamino)uracil. 2,5-Diamino-6-(5-phospho-D-ribosylamino)pyrimidin-4(3H)-one + H2O <=> 5-Amino-6-(5'-phosphoribosylamino)uracil + Ammonia (R03459, EC 3.5.4.26). Catalysed by diaminohydroxyphosphoribosylaminopyrimidine deaminase / 5-amino-6-(5-phosphoribosylamino)uracil reductase: ribD (P8596_13655).
3. 5-Amino-6-(5'-phosphoribosylamino)uracil => 5-Amino-6-(5'-phospho-D-ribitylamino)uracil. 5-Amino-6-(5'-phospho-D-ribitylamino)uracil + NADP+ <=> 5-Amino-6-(5'-phosphoribosylamino)uracil + NADPH + H+ (R03458, EC 1.1.1.193). Catalysed by diaminohydroxyphosphoribosylaminopyrimidine deaminase / 5-amino-6-(5-phosphoribosylamino)uracil reductase: ribD.
4. 5-Amino-6-(5'-phospho-D-ribitylamino)uracil => 5-Amino-6-(1-D-ribitylamino)uracil. 5-Amino-6-(5'-phospho-D-ribitylamino)uracil + H2O <=> 5-Amino-6-(1-D-ribitylamino)uracil + Orthophosphate (R07280, EC 3.1.3.104). Catalysed by 5-amino-6-(5-phospho-D-ribitylamino)uracil phosphatase: P8596_08320.
5. New starting compound: D-Ribulose 5-phosphate => L-3,4-Dihydroxybutan-2-one 4-phosphate. Reaction R07281.
6. 5-Amino-6-(1-D-ribitylamino)uracil + L-3,4-Dihydroxybutan-2-one 4-phosphate => 6,7-Dimethyl-8-(D-ribityl)lumazine. 5-Amino-6-(1-D-ribitylamino)uracil + L-3,4-Dihydroxybutan-2-one 4-phosphate <=> 6,7-Dimethyl-8-(D-ribityl)lumazine + 2 H2O + Orthophosphate (R04457, EC 2.5.1.78). Catalysed by 6,7-dimethyl-8-ribityllumazine synthase: ribE (P8596_13640).
7. 6,7-Dimethyl-8-(D-ribityl)lumazine => Riboflavin. 2 6,7-Dimethyl-8-(D-ribityl)lumazine <=> Riboflavin + 5-Amino-6-(1-D-ribitylamino)uracil (R00066, EC 2.5.1.9). Catalysed by riboflavin synthase: ribE (P8596_13650).
8. Riboflavin => FMN. Reaction R00549.
9. FMN => FAD. Reaction R00161.

Menaquinone biosynthesis, chorismate (+ polyprenyl-PP) => menaquinol (module M00116, complete in this genome)
1. Chorismate <=> Isochorismate. Reaction R01717.
2. Isochorismate => 2-Succinyl-5-enolpyruvyl-6-hydroxy-3-cyclohexene-1-carboxylate. Isochorismate + 2-Oxoglutarate <=> 2-Succinyl-5-enolpyruvyl-6-hydroxy-3-cyclohexene-1-carboxylate + CO2 (R08165, EC 2.2.1.9). Catalysed by 2-succinyl-5-enolpyruvyl-6-hydroxy-3-cyclohexene-1-carboxylate synthase: menD (P8596_19445).
3. 2-Succinyl-5-enolpyruvyl-6-hydroxy-3-cyclohexene-1-carboxylate => (1R,6R)-6-Hydroxy-2-succinylcyclohexa-2,4-diene-1-carboxylate. 2-Succinyl-5-enolpyruvyl-6-hydroxy-3-cyclohexene-1-carboxylate <=> (1R,6R)-6-Hydroxy-2-succinylcyclohexa-2,4-diene-1-carboxylate + Pyruvate (R08166, EC 4.2.99.20). Catalysed by 2-succinyl-6-hydroxy-2,4-cyclohexadiene-1-carboxylate synthase: menH (P8596_19440).
4. (1R,6R)-6-Hydroxy-2-succinylcyclohexa-2,4-diene-1-carboxylate => 2-Succinylbenzoate. 2-Succinylbenzoate + H2O <=> (1R,6R)-6-Hydroxy-2-succinylcyclohexa-2,4-diene-1-carboxylate (R04031, EC 4.2.1.113). Catalysed by o-succinylbenzoate synthase: menC (P8596_04690), menC (P8596_19425).
5. 2-Succinylbenzoate => 2-Succinylbenzoyl-CoA. ATP + 2-Succinylbenzoate + CoA <=> AMP + Diphosphate + 2-Succinylbenzoyl-CoA (R04030, EC 6.2.1.26). Catalysed by o-succinylbenzoate---CoA ligase: P8596_19430.
6. 2-Succinylbenzoyl-CoA => 1,4-Dihydroxy-2-naphthoyl-CoA. 2-Succinylbenzoyl-CoA <=> 1,4-Dihydroxy-2-naphthoyl-CoA + H2O (R07263, EC 4.1.3.36). Catalysed by naphthoate synthase: menB (P8596_19435).
7. 1,4-Dihydroxy-2-naphthoyl-CoA => 1,4-Dihydroxy-2-naphthoate. Reaction R07262.
8. 1,4-Dihydroxy-2-naphthoate + all-trans-Polyprenyl diphosphate => Demethylmenaquinol. Reaction R10757.
9. Demethylmenaquinol => Menaquinol. Reaction R09736.

Pantothenate biosynthesis, valine/L-aspartate => pantothenate (module M00119, complete in this genome)
1. L-Valine <=> 3-Methyl-2-oxobutanoic acid. L-Valine + 2-Oxoglutarate <=> 3-Methyl-2-oxobutanoic acid + L-Glutamate (R01214, EC 2.6.1.42). Catalysed by branched-chain amino acid aminotransferase: ilvE (P8596_02410).
2. 3-Methyl-2-oxobutanoic acid => 2-Dehydropantoate. 5,10-Methylenetetrahydrofolate + 3-Methyl-2-oxobutanoic acid + H2O <=> Tetrahydrofolate + 2-Dehydropantoate (R01226, EC 2.1.2.11). Catalysed by 3-methyl-2-oxobutanoate hydroxymethyltransferase: panB (P8596_14335).
3. 2-Dehydropantoate => (R)-Pantoate. Reaction R02472.
4. New starting compound: L-Aspartate => beta-Alanine. L-Aspartate <=> beta-Alanine + CO2 (R00489, EC 4.1.1.11). Catalysed by aspartate 1-decarboxylase: panD (P8596_14325).
5. (R)-Pantoate + beta-Alanine => Pantothenate. ATP + (R)-Pantoate + beta-Alanine <=> AMP + Diphosphate + Pantothenate (R02473, EC 6.3.2.1). Catalysed by pantoate--beta-alanine ligase: panC (P8596_14330).

Coenzyme A biosynthesis, pantothenate => CoA (module M00120, complete in this genome)
1. Pantothenate => D-4'-Phosphopantothenate. Reaction R03018.
2. D-4'-Phosphopantothenate => (R)-4'-Phosphopantothenoyl-L-cysteine. CTP + D-4'-Phosphopantothenate + L-Cysteine <=> CMP + Diphosphate + (R)-4'-Phosphopantothenoyl-L-cysteine (R04231, EC 6.3.2.5). Catalysed by phosphopantothenoylcysteine decarboxylase / phosphopantothenate---cysteine ligase: coaBC (P8596_09785).
3. (R)-4'-Phosphopantothenoyl-L-cysteine => Pantetheine 4'-phosphate. (R)-4'-Phosphopantothenoyl-L-cysteine <=> Pantetheine 4'-phosphate + CO2 (R03269, EC 4.1.1.36). Catalysed by phosphopantothenoylcysteine decarboxylase / phosphopantothenate---cysteine ligase: coaBC.
4. Pantetheine 4'-phosphate => Dephospho-CoA. ATP + Pantetheine 4'-phosphate <=> Diphosphate + Dephospho-CoA (R03035, EC 2.7.7.3). Catalysed by pantetheine-phosphate adenylyltransferase: coaD (P8596_09475).
5. Dephospho-CoA => CoA. ATP + Dephospho-CoA <=> ADP + CoA (R00130, EC 2.7.1.24). Catalysed by dephospho-CoA kinase: coaE (P8596_17140).

Adenine ribonucleotide biosynthesis, IMP => ADP,ATP (module M00049, complete in this genome)
1. IMP => N6-(1,2-Dicarboxyethyl)-AMP. Reaction R01135.
2. N6-(1,2-Dicarboxyethyl)-AMP => AMP. N6-(1,2-Dicarboxyethyl)-AMP <=> Fumarate + AMP (R01083, EC 4.3.2.2). Catalysed by adenylosuccinate lyase: purB (P8596_01785).
3. AMP => ADP. ATP + AMP <=> 2 ADP (R00127, EC 2.7.4.3). Catalysed by adenylate kinase: P8596_00830.
4. ADP => ATP. ATP + NDP <=> ADP + Nucleoside triphosphate (R00331, EC 2.7.4.6). Catalysed by nucleoside-diphosphate kinase: ndk (P8596_14465).

Pimeloyl-ACP biosynthesis, BioC-BioH pathway, malonyl-ACP => pimeloyl-ACP (module M00572, partly present)
1. Malonyl-[acyl-carrier protein] => Malonyl-[acp] methyl ester. Reaction R09543.
2. Malonyl-[acp] methyl ester => 3-Ketoglutaryl-[acp] methyl ester. Malonyl-[acp] methyl ester + Malonyl-[acyl-carrier protein] <=> 3-Ketoglutaryl-[acp] methyl ester + CO2 + Acyl-carrier protein (R10115, EC 2.3.1.179). Catalysed by 3-oxoacyl-[acyl-carrier-protein] synthase II: fabF (P8596_08385).
3. 3-Ketoglutaryl-[acp] methyl ester => 3-Hydroxyglutaryl-[acp] methyl ester. 3-Ketoglutaryl-[acp] methyl ester + NADPH + H+ <=> 3-Hydroxyglutaryl-[acp] methyl ester + NADP+ (R10116, EC 1.1.1.100). Catalysed by 3-oxoacyl-[acyl-carrier protein] reductase: P8596_21380.
4. 3-Hydroxyglutaryl-[acp] methyl ester => Enoylglutaryl-[acp] methyl ester. 3-Hydroxyglutaryl-[acp] methyl ester <=> Enoylglutaryl-[acp] methyl ester + H2O (R10117, EC 4.2.1.59). Catalysed by 3-hydroxyacyl-[acyl-carrier-protein] dehydratase: fabZ (P8596_22730).
5. Enoylglutaryl-[acp] methyl ester => Glutaryl-[acp] methyl ester. Enoylglutaryl-[acp] methyl ester + NADPH + H+ <=> Glutaryl-[acp] methyl ester + NADP+ (R10118, EC 1.3.1.10). Catalysed by enoyl-[acyl-carrier protein] reductase I: fabI (P8596_08540).
6. Glutaryl-[acp] methyl ester => 3-Ketopimeloyl-[acp] methyl ester. Glutaryl-[acp] methyl ester + Malonyl-[acyl-carrier protein] <=> 3-Ketopimeloyl-[acp] methyl ester + CO2 + Acyl-carrier protein (R10119, EC 2.3.1.179). Catalysed by 3-oxoacyl-[acyl-carrier-protein] synthase II: fabF.
7. 3-Ketopimeloyl-[acp] methyl ester => 3-Hydroxypimeloyl-[acp] methyl ester. 3-Ketopimeloyl-[acp] methyl ester + NADPH + H+ <=> 3-Hydroxypimeloyl-[acp] methyl ester + NADP+ (R10120, EC 1.1.1.100). Catalysed by 3-oxoacyl-[acyl-carrier protein] reductase: P8596_21380.
8. 3-Hydroxypimeloyl-[acp] methyl ester => Enoylpimeloyl-[acp] methyl ester. 3-Hydroxypimeloyl-[acp] methyl ester <=> Enoylpimeloyl-[acp] methyl ester + H2O (R10121, EC 4.2.1.59). Catalysed by 3-hydroxyacyl-[acyl-carrier-protein] dehydratase: fabZ.
9. Enoylpimeloyl-[acp] methyl ester => Pimeloyl-[acyl-carrier protein] methyl ester. Enoylpimeloyl-[acp] methyl ester + NADPH + H+ <=> Pimeloyl-[acyl-carrier protein] methyl ester + NADP+ (R10122, EC 1.3.1.10). Catalysed by enoyl-[acyl-carrier protein] reductase I: fabI.
10. Pimeloyl-[acyl-carrier protein] methyl ester => Pimeloyl-[acyl-carrier protein]. Reaction R09725.

Heme biosynthesis, plants and bacteria, glutamate => heme (module M00121, partly present)
1. L-Glutamate => L-Glutamyl-tRNA(Glu). tRNA(Glu) + L-Glutamate + ATP <=> L-Glutamyl-tRNA(Glu) + Diphosphate + AMP (R05578, EC 6.1.1.24). Catalysed by nondiscriminating glutamyl-tRNA synthetase: gltX (P8596_00610).
2. L-Glutamyl-tRNA(Glu) => (S)-4-Amino-5-oxopentanoate. L-Glutamyl-tRNA(Glu) + NADPH + H+ <=> (S)-4-Amino-5-oxopentanoate + tRNA(Glu) + NADP+ (R04109, EC 1.2.1.70). Catalysed by glutamyl-tRNA reductase: hemA (P8596_16790).
3. (S)-4-Amino-5-oxopentanoate => 5-Aminolevulinate. Reaction R02272.
4. 5-Aminolevulinate => Porphobilinogen. 2 5-Aminolevulinate <=> Porphobilinogen + 2 H2O (R00036, EC 4.2.1.24). Catalysed by porphobilinogen synthase: hemB (P8596_16770).
5. Porphobilinogen => Hydroxymethylbilane. 4 Porphobilinogen + H2O <=> Hydroxymethylbilane + 4 Ammonia (R00084, EC 2.5.1.61). Catalysed by hydroxymethylbilane synthase: hemC (P8596_16780).
6. Hydroxymethylbilane => Uroporphyrinogen III. Reaction R03165.
7. Uroporphyrinogen III => Coproporphyrinogen III. Uroporphyrinogen III <=> Coproporphyrinogen III + 4 CO2 (R03197, EC 4.1.1.37). Catalysed by uroporphyrinogen decarboxylase: hemE (P8596_07915).
8. Coproporphyrinogen III => Protoporphyrinogen IX. Reaction R03220 or R06895.
9. Protoporphyrinogen IX => Protoporphyrin. Protoporphyrinogen IX + 3 Oxygen <=> Protoporphyrin + 3 Hydrogen peroxide (R03222, EC 1.3.3.4). Catalysed by protoporphyrinogen/coproporphyrinogen III oxidase: hemY (P8596_07925).
10. Protoporphyrin => Heme. Protoporphyrin + Fe2+ <=> Heme + 2 H+ (R00310, EC 4.98.1.1). Catalysed by protoporphyrin/coproporphyrin ferrochelatase: hemH (P8596_07920).

Heme biosynthesis, bacteria, glutamyl-tRNA => coproporphyrin III => heme (module M00926, partly present)
1. L-Glutamyl-tRNA(Glu) => (S)-4-Amino-5-oxopentanoate. Reaction R04109 (hemA), as in step 2 of module M00121.
2. (S)-4-Amino-5-oxopentanoate => 5-Aminolevulinate. Reaction R02272.
3. 5-Aminolevulinate => Porphobilinogen. Reaction R00036 (hemB), as in step 4 of module M00121.
4. Porphobilinogen => Hydroxymethylbilane. Reaction R00084 (hemC), as in step 5 of module M00121.
5. Hydroxymethylbilane => Uroporphyrinogen III. Reaction R03165.
6. Uroporphyrinogen III => Coproporphyrinogen III. Reaction R03197 (hemE), as in step 7 of module M00121.
7. Coproporphyrinogen III => Coproporphyrin III. Coproporphyrinogen III + 3 Oxygen <=> Coproporphyrin III + 3 Hydrogen peroxide (R04178, EC 1.3.3.15). Catalysed by protoporphyrinogen/coproporphyrinogen III oxidase: hemY.
8. Coproporphyrin III => Fe-coproporphyrin III. Fe-coproporphyrin III + 2 H+ <=> Coproporphyrin III + Fe2+ (R11329, EC 4.99.1.9). Catalysed by protoporphyrin/coproporphyrin ferrochelatase: hemH.
9. Fe-coproporphyrin III => Heme. Reaction R11522.

Thiamine biosynthesis, prokaryotes, AIR (+ DXP/glycine) => TMP/TPP (module M00895, partly present)
1. Sulfur-carrier protein => Adenylyl-[sulfur-carrier protein]. Reaction R07459.
2. Adenylyl-[sulfur-carrier protein] => Thiocarboxy-[sulfur-carrier protein]. [Enzyme]-S-sulfanylcysteine + Adenylyl-[sulfur-carrier protein] + Reduced acceptor <=> AMP + Thiocarboxy-[sulfur-carrier protein] + [Enzyme]-cysteine + Acceptor (R07461, EC 2.8.1.4). Catalysed by tRNA uracil 4-sulfurtransferase: thiI (P8596_18835).
3. New starting compound: Glycine => Iminoglycine. Glycine + Oxygen <=> Iminoglycine + Hydrogen peroxide (R07463, EC 1.4.3.19). Catalysed by glycine oxidase: thiO (P8596_12725).
4. 1-Deoxy-D-xylulose 5-phosphate + Iminoglycine + Thiocarboxy-[sulfur-carrier protein] => 2-[(2R,5Z)-2-Carboxy-4-methylthiazol-5(2H)-ylidene]ethyl phosphate. Reaction R10247.
5. 2-[(2R,5Z)-2-Carboxy-4-methylthiazol-5(2H)-ylidene]ethyl phosphate <=> 2-(2-Carboxy-4-methylthiazol-5-yl)ethyl phosphate (R09977, EC 5.3.99.10). Catalysed by thiazole tautomerase (transcriptional regulator TenI): P8596_12730.
6. New starting compound: Aminoimidazole ribotide => 4-Amino-2-methyl-5-(phosphooxymethyl)pyrimidine. Aminoimidazole ribotide + S-Adenosyl-L-methionine <=> 4-Amino-2-methyl-5-(phosphooxymethyl)pyrimidine + 5'-Deoxyadenosine + L-Methionine + Formate + CO (R03472, EC 4.1.99.17). Catalysed by phosphomethylpyrimidine synthase: thiC (P8596_19320).
7. 4-Amino-2-methyl-5-(phosphooxymethyl)pyrimidine => 4-Amino-5-hydroxymethyl-2-methylpyrimidine diphosphate. ATP + 4-Amino-2-methyl-5-(phosphooxymethyl)pyrimidine <=> ADP + 4-Amino-5-hydroxymethyl-2-methylpyrimidine diphosphate (R04509, EC 2.7.4.7). Catalysed by hydroxymethylpyrimidine/phosphomethylpyrimidine kinase: thiD (P8596_12705).
8. 4-Amino-5-hydroxymethyl-2-methylpyrimidine diphosphate + 2-(2-Carboxy-4-methylthiazol-5-yl)ethyl phosphate => Thiamin monophosphate. 4-Amino-5-hydroxymethyl-2-methylpyrimidine diphosphate + 2-(2-Carboxy-4-methylthiazol-5-yl)ethyl phosphate <=> Thiamin monophosphate + Diphosphate + CO2 (R10712, EC 2.5.1.3). Catalysed by thiamine-phosphate pyrophosphorylase: thiE (P8596_12700).
9. Thiamin monophosphate => Thiamin diphosphate. Reaction R00617.

NAD biosynthesis, aspartate => quinolinate => NAD (module M00115, partly present)
1. L-Aspartate => Iminoaspartate. L-Aspartate + Oxygen <=> Iminoaspartate + Hydrogen peroxide (R00481, EC 1.4.3.16). Catalysed by L-aspartate oxidase: nadB (P8596_16550).
2. Iminoaspartate => Quinolinate. Quinolinate + 2 H2O + Orthophosphate <=> Iminoaspartate + Glycerone phosphate (R04292, EC 2.5.1.72). Catalysed by quinolinate synthase: nadA (P8596_16540).
3. Quinolinate => Nicotinate D-ribonucleotide. Nicotinate D-ribonucleotide + Diphosphate + CO2 <=> Quinolinate + 5-Phospho-alpha-D-ribose 1-diphosphate (R03348, EC 2.4.2.19). Catalysed by nicotinate-nucleotide pyrophosphorylase (carboxylating): nadC (P8596_16545).
4. Nicotinate D-ribonucleotide => Deamino-NAD+. Reaction R03005.
5. Deamino-NAD+ => NAD+. ATP + Deamino-NAD+ + Ammonia <=> AMP + Diphosphate + NAD+ (R00189, EC 6.3.1.5). Catalysed by NAD+ synthase: nadE (P8596_01700).

De novo pyrimidine biosynthesis, glutamine (+ PRPP) => UMP (module M00051, partly present)
1. L-Glutamine => Carbamoyl phosphate. Reaction R00575.
2. Carbamoyl phosphate => N-Carbamoyl-L-aspartate. Reaction R01397.
3. N-Carbamoyl-L-aspartate => (S)-Dihydroorotate. Reaction R01993.
4. (S)-Dihydroorotate => Orotate. (S)-Dihydroorotate + NAD+ <=> Orotate + H+ + NADH (R01869, EC 1.3.1.14). Catalysed by dihydroorotate dehydrogenase (NAD+) catalytic subunit: P8596_09740.
5. Orotate + 5-Phospho-alpha-D-ribose 1-diphosphate => Orotidine 5'-phosphate. Orotidine 5'-phosphate + Diphosphate <=> Orotate + 5-Phospho-alpha-D-ribose 1-diphosphate (R01870, EC 2.4.2.10). Catalysed by orotate phosphoribosyltransferase: pyrE (P8596_09750).
6. Orotidine 5'-phosphate => UMP. Orotidine 5'-phosphate <=> UMP + CO2 (R00965, EC 4.1.1.23). Catalysed by orotidine-5'-phosphate decarboxylase: pyrF (P8596_09745).

Pyrimidine ribonucleotide biosynthesis, UMP => UDP/UTP,CDP/CTP (module M00052, partly present)
1. UMP <=> UDP. ATP + UMP <=> ADP + UDP (R00158, EC 2.7.4.22). Catalysed by uridylate kinase: pyrH (P8596_10195).
2. UDP <=> UTP. ATP + UDP <=> ADP + UTP (R00156, EC 2.7.4.6). Catalysed by nucleoside-diphosphate kinase: ndk.
3. UTP => CTP. Reaction R00571 or R00573.
4. CTP <=> CDP. ATP + CDP <=> ADP + CTP (R00570, EC 2.7.4.6). Catalysed by nucleoside-diphosphate kinase: ndk.

Lipoic acid biosynthesis, plants and bacteria, octanoyl-ACP => dihydrolipoyl-E2/H (module M00881, partly present)
1. Octanoyl-[acp] => [Lipoyl-carrier protein E2]-N6-octanoyl-L-lysine. Reaction R12427.
2. [Lipoyl-carrier protein E2]-N6-octanoyl-L-lysine => Enzyme N6-(dihydrolipoyl)lysine. [Lipoyl-carrier protein E2]-N6-octanoyl-L-lysine + [Fe-S] cluster scaffold protein carrying a [4Fe-4S]2+ cluster + 2 S-Adenosyl-L-methionine + 2 Reduced [2Fe-2S] ferredoxin + 8 H+ <=> Enzyme N6-(dihydrolipoyl)lysine + [Fe-S] cluster scaffold protein + 2 Hydrogen sulfide + 4 Fe2+ + 2 L-Methionine + 2 5'-Deoxyadenosine + 2 Oxidized [2Fe-2S] ferredoxin (R12423, EC 2.8.1.8). Catalysed by lipoyl synthase: lipA (P8596_20075).
3. From the substrate of step 1: Octanoyl-[acp] => [Glycine cleavage system H]-N6-octanoyl-L-lysine. Reaction R12428.
4. [Glycine cleavage system H]-N6-octanoyl-L-lysine => Dihydrolipoylprotein. [Glycine cleavage system H]-N6-octanoyl-L-lysine + [Fe-S] cluster scaffold protein carrying a [4Fe-4S]2+ cluster + 2 S-Adenosyl-L-methionine + 2 Reduced [2Fe-2S] ferredoxin + 8 H+ <=> Dihydrolipoylprotein + [Fe-S] cluster scaffold protein + 2 Hydrogen sulfide + 4 Fe2+ + 2 L-Methionine + 2 5'-Deoxyadenosine + 2 Oxidized [2Fe-2S] ferredoxin (R12424, EC 2.8.1.8). Catalysed by lipoyl synthase: lipA.

Further reactions
- Uroporphyrinogen III => Precorrin 2. 2 S-Adenosyl-L-methionine + Uroporphyrinogen III <=> 2 S-Adenosyl-L-homocysteine + Precorrin 2 (R03194, EC 2.1.1.107). Catalysed by uroporphyrin-III C-methyltransferase: cobA (P8596_12590).
- Adenosine-GDP-cobinamide + alpha-Ribazole => Cobamide coenzyme. Cobamide coenzyme + GMP <=> Adenosine-GDP-cobinamide + alpha-Ribazole (R05223, EC 2.7.8.26). Catalysed by adenosylcobinamide-GDP ribazoletransferase: cobS (P8596_13080).
- L-Tryptophan => L-Formylkynurenine. L-Tryptophan + Oxygen <=> L-Formylkynurenine (R00678, EC 1.13.11.11). Catalysed by tryptophan 2,3-dioxygenase: kynA (P8596_08730).
- 3-Hydroxy-L-kynurenine => 3-Hydroxyanthranilate. 3-Hydroxy-L-kynurenine + H2O <=> 3-Hydroxyanthranilate + L-Alanine (R02668, EC 3.7.1.3). Catalysed by kynureninase: kynU (P8596_02525).
- D-Fructose 6-phosphate => D-Mannose 6-phosphate. D-Mannose 6-phosphate <=> D-Fructose 6-phosphate (R00772, EC 5.3.1.8). Catalysed by mannose-6-phosphate isomerase: manA (P8596_22305).
- 7,8-Dihydroneopterin => 6-(Hydroxymethyl)-7,8-dihydropterin. 7,8-Dihydroneopterin <=> Glycolaldehyde + 6-(Hydroxymethyl)-7,8-dihydropterin (R03504, EC 4.1.2.25). Catalysed by 7,8-dihydroneopterin aldolase/epimerase/oxygenase: folB (P8596_00470).
- 6-(Hydroxymethyl)-7,8-dihydropterin => Dihydropteroate. 6-(Hydroxymethyl)-7,8-dihydropterin + 4-Aminobenzoate <=> Dihydropteroate + H2O (R03066, EC 2.5.1.15). Catalysed by dihydropteroate synthase: folP (P8596_00465).
- 6-Hydroxymethyl-7,8-dihydropterin diphosphate => Dihydropteroate. 6-Hydroxymethyl-7,8-dihydropterin diphosphate + 4-Aminobenzoate <=> Diphosphate + Dihydropteroate (R03067, EC 2.5.1.15). Catalysed by dihydropteroate synthase: folP.
- D-Glucose 1-phosphate => UDP-glucose. UTP + D-Glucose 1-phosphate <=> Diphosphate + UDP-glucose (R00289, EC 2.7.7.9). Catalysed by UTP--glucose-1-phosphate uridylyltransferase: galU (P8596_01060), galU (P8596_21550), galU (P8596_22375).
- 2-Oxo-3-hydroxy-4-phosphobutanoate <=> O-Phospho-4-hydroxy-L-threonine. O-Phospho-4-hydroxy-L-threonine + 2-Oxoglutarate <=> 2-Oxo-3-hydroxy-4-phosphobutanoate + L-Glutamate (R05085, EC 2.6.1.52). Catalysed by phosphoserine aminotransferase: serC (P8596_21060).
- Dethiobiotin => Biotin. Dethiobiotin + Sulfur donor + 2 S-Adenosyl-L-methionine + 2 e- + 2 H+ <=> Biotin + 2 L-Methionine + 2 5'-Deoxyadenosine (R01078, EC 2.8.1.6). Catalysed by biotin synthase: bioB (P8596_16330).
- GTP => (8S)-3',8-Cyclo-7,8-dihydroguanosine 5'-triphosphate. GTP + S-Adenosyl-L-methionine + Reduced acceptor <=> (8S)-3',8-Cyclo-7,8-dihydroguanosine 5'-triphosphate + 5'-Deoxyadenosine + L-Methionine + Acceptor (R09394, EC 4.1.99.22). Catalysed by GTP 3',8-cyclase: moaA (P8596_18930).
- (8S)-3',8-Cyclo-7,8-dihydroguanosine 5'-triphosphate => Precursor Z. (8S)-3',8-Cyclo-7,8-dihydroguanosine 5'-triphosphate + H2O <=> Precursor Z + Diphosphate (R11372, EC 4.6.1.17). Catalysed by cyclic pyranopterin monophosphate synthase: moaC (P8596_18945).
- Tetrahydrofolate => 5,10-Methylenetetrahydrofolate. 5,10-Methylenetetrahydrofolate + Glycine + H2O <=> Tetrahydrofolate + L-Serine (R00945, EC 2.1.2.1). Catalysed by glycine hydroxymethyltransferase: glyA (P8596_22880).
- D-Ribose 5-phosphate + D-Glyceraldehyde 3-phosphate + L-Glutamine => Pyridoxal phosphate. D-Ribose 5-phosphate + D-Glyceraldehyde 3-phosphate + L-Glutamine <=> Pyridoxal phosphate + L-Glutamate + 3 H2O + Orthophosphate (R10089, EC 4.3.3.6). Catalysed by pyridoxal 5'-phosphate synthase pdxS subunit: pdxS (P8596_00090); pyridoxal 5'-phosphate synthase pdxT subunit: pdxT (P8596_00095).
- 4-Amino-4-deoxychorismate => 4-Aminobenzoate. 4-Amino-4-deoxychorismate <=> 4-Aminobenzoate + Pyruvate (R05553, EC 4.1.3.38). Catalysed by 4-amino-4-deoxychorismate lyase: pabC (P8596_00460).
- Phylloquinone => Phylloquinol. Phylloquinone + NADH + H+ <=> Phylloquinol + NAD+ (R03816, EC 1.6.5.2). Catalysed by NAD(P)H dehydrogenase (quinone): wrbA (P8596_07370).
- Heme => Heme O. Heme + H2O + trans,trans-Farnesyl diphosphate <=> Heme O + Diphosphate (R07411, EC 2.5.1.141). Catalysed by heme o synthase: cyoE (P8596_09365).
- Heme O => Heme A. Heme O + H2O + 2 Acceptor <=> Heme A + 2 Reduced acceptor (R07412, EC 1.17.99.9). Catalysed by heme a synthase: P8596_18515.
- GTP => 7,8-Dihydroneopterin 3'-triphosphate. GTP + H2O <=> 7,8-Dihydroneopterin 3'-triphosphate + Formate (R00424, EC 3.5.4.16). Catalysed by GTP cyclohydrolase IA: folE (P8596_14490).
- 7,8-Dihydroneopterin 3'-triphosphate => 6-Pyruvoyltetrahydropterin. 7,8-Dihydroneopterin 3'-triphosphate <=> 6-Pyruvoyltetrahydropterin + Triphosphate (R04286, EC 4.2.3.12). Catalysed by 6-pyruvoyltetrahydropterin/6-carboxytetrahydropterin synthase: queD (P8596_09030).
- 4-Methyl-5-(2-phosphooxyethyl)thiazole + 4-Amino-5-hydroxymethyl-2-methylpyrimidine diphosphate => Thiamin monophosphate. 4-Amino-5-hydroxymethyl-2-methylpyrimidine diphosphate + 4-Methyl-5-(2-phosphooxyethyl)thiazole <=> Diphosphate + Thiamin monophosphate (R03223, EC 2.5.1.3). Catalysed by thiamine-phosphate pyrophosphorylase: thiE.
- Menaquinone => Menaquinol. Menaquinone + H+ + NADH <=> Menaquinol + NAD+ (R02964, EC 1.6.5.2). Catalysed by NAD(P)H dehydrogenase (quinone): wrbA.
- Thiamine => 5-(2-Hydroxyethyl)-4-methylthiazole + 4-Amino-5-hydroxymethyl-2-methylpyrimidine. Thiamine + H2O <=> 4-Amino-5-hydroxymethyl-2-methylpyrimidine + 5-(2-Hydroxyethyl)-4-methylthiazole + H+ (R02133, EC 3.5.99.2). Catalysed by thiaminase (transcriptional activator TenA): tenA (P8596_12750).
- 4-Amino-5-hydroxymethyl-2-methylpyrimidine => 4-Amino-2-methyl-5-(phosphooxymethyl)pyrimidine. ATP + 4-Amino-5-hydroxymethyl-2-methylpyrimidine <=> ADP + 4-Amino-2-methyl-5-(phosphooxymethyl)pyrimidine (R03471, EC 2.7.1.49). Catalysed by hydroxymethylpyrimidine/phosphomethylpyrimidine kinase: thiD.
- Enzyme N6-(dihydrolipoyl)lysine <=> Enzyme N6-(lipoyl)lysine. Enzyme N6-(dihydrolipoyl)lysine + NAD+ <=> Enzyme N6-(lipoyl)lysine + NADH + H+ (R07618, EC 1.8.1.4). Catalysed by dihydrolipoyl dehydrogenase: lpdA (P8596_02380), lpdA (P8596_09245), lpdA (P8596_15120).
- Pyridoxal <=> Pyridoxal phosphate. ATP + Pyridoxal <=> ADP + Pyridoxal phosphate (R00174, EC 2.7.1.35). Catalysed by pyridoxine kinase: pdxK (P8596_23185).
- L-Methionine => S-Adenosyl-L-methionine. Orthophosphate + Diphosphate + S-Adenosyl-L-methionine <=> ATP + L-Methionine + H2O (R00177, EC 2.5.1.6). Catalysed by S-adenosylmethionine synthetase: metK (P8596_19285).
- Pyridoxine <=> Pyridoxine phosphate. ATP + Pyridoxine <=> ADP + Pyridoxine phosphate (R01909, EC 2.7.1.35). Catalysed by pyridoxine kinase: pdxK.

Other genes on the map
- folK (P8596_00475): 2-amino-4-hydroxy-6-hydroxymethyldihydropteridine diphosphokinase [K00950; EC 2.7.6.3]

Modules complete in this genome
- Riboflavin biosynthesis, plants and bacteria, GTP => riboflavin/FMN/FAD (M00125)
- Adenine ribonucleotide biosynthesis, IMP => ADP,ATP (M00049)
- Menaquinone biosynthesis, chorismate (+ polyprenyl-PP) => menaquinol (M00116)
- Pantothenate biosynthesis, valine/L-aspartate => pantothenate (M00119)
- Coenzyme A biosynthesis, pantothenate => CoA (M00120)
- Lipoic acid biosynthesis, animals and bacteria, octanoyl-ACP => dihydrolipoyl-H => dihydrolipoyl-E2 (M00883)
- Pyridoxal phosphate biosynthesis, R5P + glyceraldehyde-3P + glutamine => pyridoxal-P (M00916)
